AGORA2 Bacillus cereus BAG1X2 2: Miscellaneous
Organism: Bacillus cereus BAG1X2 2
18 reactions and 46 genes.

reaction | equation | compartment | EC | gene rule | PMID
AAMNAOR: alpha-amino acid:NADP+ oxidoreductase (deaminating) | alpha-Amino acid + Water + Nicotinamide adenine dinucleotide phosphate <-> 2-Oxocarboxylate + Nicotinamide adenine dinucleotide phosphate - reduced + Ammonium | cytosol | - | ICK_RS06820 or WP_000171355.1 | -
LAAOR: L-amino-aicd:NAD+ oxidoreductase (deaminating) | Water + L-2-Amino acid + Nicotinamide adenine dinucleotide <-> 2-Oxocarboxylate + Nicotinamide adenine dinucleotide - reduced + Ammonium | cytosol | - | WP_000171355.1 or ICK_RS06820 | -
OACL: 2-Oxo-acid carboxy-lyase | 2-Oxocarboxylate + proton <-> Aldehyde + Carbon dioxide | cytosol | - | ICK_RS15405 | -
POHNADOR: primary_alcohol:NAD+ oxidoreductase | Primary alcohol + Nicotinamide adenine dinucleotide <-> Aldehyde + proton + Nicotinamide adenine dinucleotide - reduced | cytosol | - | WP_016081417.1 or WP_016082760.1 or ICK_RS16335 or ICK_RS14300 or ICK_RS30165 or ICK_RS05800 | -
PYRAT: D-Amino acid:pyruvate aminotransferase | D-Amino acid + proton + Pyruvate <-> 2-Oxocarboxylate + D-alanine | cytosol | - | WP_016079704.1 or WP_016081777.1 | -
AAPAT: ADP:alpha-D-aldose-1-phosphate adenylyltransferase | ADP + beta-L-Aldose 1-phosphate <-> ADP-aldose + hydrogenphosphate | cytosol | - | WP_016082321.1 | -
AMDH: Amide hydrolase | Amide + Water <-> R total + Ammonium | cytosol | - | (ICK_RS16195 or ICK_RS24950) or (ICK_RS15645 or ICK_RS28545 or WP_016082618.1 or WP_016082862.1 or WP_016081667.1 or ICK_RS22400) or (ICK_RS12385 or WP_016081104.1 or ICK_RS13800 or WP_016080938.1 or WP_016081332.1 or ICK_RS11430) | -
CSDPGS: cyclic 2,3-diphosphoglycerate synthase | 2,3-bisphosphonato-D-glycerate(5-) + ATP + proton <-> ADP + Cyclic 2,3-bisphospho-D-glycerate + hydrogenphosphate | cytosol | - | WP_016084030.1 or ICK_RS26785 | -
GLYALDPP: D-Glyceraldehyde 3-phosphate phosphatase | L-arginine + Glyceraldehyde 3-phosphate <-> proton + L-N2-(2-Carboxyethyl)arginine + hydrogenphosphate | cytosol | - | ICK_RS00850 or ICK_RS01100 or WP_000411275.1 or WP_016079641.1 | -
H2CO3D: Carboxylic Acid Dissociation | Carbon dioxide + Water <-> proton + Bicarbonate | cytosol | 4.2.1.1 | ICK_RS03485 or ICK_RS27175 or WP_000838173.1 | -
HMR_9492: Peptidylproline Cis-Trans-Isomerase | Peptidylproline-(Omega=0) <-> Peptidylproline-(Omega=180) | cytosol | 5.2.1.8 | WP_016083319.1 | -
OHNADOR: alcohol:NAD+ oxidoreductase | 2-Hydroxymethylnaphthalene + Nicotinamide adenine dinucleotide <-> 2-Naphthaldehyde + proton + Nicotinamide adenine dinucleotide - reduced | cytosol | - | WP_016081417.1 or WP_016082760.1 or ICK_RS16335 or ICK_RS14300 or ICK_RS30165 or ICK_RS05800 | -
OHOR: alcohol:NAD+ oxidoreductase | 1-Hydroxymethylnaphthalene + Nicotinamide adenine dinucleotide <-> 1-Naphthaldehyde + proton + Nicotinamide adenine dinucleotide - reduced | cytosol | - | WP_016081417.1 or WP_016082760.1 or ICK_RS16335 or ICK_RS14300 or ICK_RS05800 or ICK_RS30165 | -
PPH: [Acetyl-CoA carboxylase] phosphate phosphohydrolase | [Acetyl-CoA carboxylase] phosphate + Water <-> [Acetyl-CoA carboxylase] + proton + hydrogenphosphate | cytosol | - | WP_043315317.1 or WP_016079650.1 | -
PRDX: Peroxidase (Multiple Substrates) | Hydrogen peroxide + methanol -> formaldehyde + 2 Water | cytosol | 1.11.1.21, 1.11.1.6, 1.11.1.7 | WP_016081126.1 or ICK_RS21640 or ICK_RS03590 or WP_016082491.1 or ICK_RS12505 | -
SOHOR: Secondary_alcohol:NAD+ oxidoreductase | Secondary alcohol + Nicotinamide adenine dinucleotide <-> proton + Ketone + Nicotinamide adenine dinucleotide - reduced | cytosol | - | ICK_RS30165 or ICK_RS05800 or ICK_RS16335 or ICK_RS14300 or WP_016082760.1 or WP_016081417.1 | -
r0610: CTP:D-Tagatose 6-Phosphate 1-Phosphotransferase | D-tagatofuranose 6-phosphate(2-) + CTP <-> D-tagatofuranose 1,6-bisphosphate(4-) + CDP + proton | cytosol | - | ICK_RS34070 or WP_016079531.1 or ICK_RS34075 | -
r0611: ITP:D-Tagatose 6-Phosphate 1-Phosphotransferase | D-tagatofuranose 6-phosphate(2-) + ITP(3-) <-> D-tagatofuranose 1,6-bisphosphate(4-) + proton + IDP(3-) | cytosol | - | ICK_RS34075 or WP_016079531.1 or ICK_RS34070 | -